Path2Models BMID000000142700: Nicotinate and nicotinamide metabolism
Organism: Clostridium stercorarium subsp. stercorarium (strain ATCC 35414 / DSM 8532 / NCIMB 11754)
16 reactions and 9 genes.
The model assigns no subsystems; reactions are grouped by the KEGG pathway of their KEGG reaction, so a group may be only a fragment of its pathway. Arrows are two-way because the pipeline did not curate directions.

1. L-aspartate:oxygen oxidoreductase (MNXR55085_i), EC 1.4.3.16
   H(+) + hydrogen peroxide + Iminoaspartate <-> dioxygen + L-aspartate(1-)  (intracellular)
   Genes: Clst_2605
   KEGG R00481

2. L-aspartate:NADP+ oxidoreductase (deaminating) (MNXR60407_i), EC 1.4.1.21
   H(+) + H(+) + Iminoaspartate + NADPH <-> L-aspartate(1-) + NADP(+)  (intracellular)
   Genes: Clst_2605
   KEGG R07407

3. L-aspartate:NAD+ oxidoreductase (deaminating) (MNXR55081_i), EC 1.4.1.21
   H(+) + H(+) + NADH(2-) + Iminoaspartate <-> L-aspartate(1-) + NAD(+)  (intracellular)
   Genes: Clst_2605
   KEGG R07410

4. Deamido-NAD+:L-glutamine amido-ligase (AMP-forming) (MNXR33034_i), EC 6.3.1.5, 6.3.5.1
   H2O + ATP + deamido-NAD(2-) + L-glutamine zwitterion <-> H(+) + diphosphate(3-) + AMP + NAD(+) + L-glutamate  (intracellular)
   Genes: Clst_1477
   KEGG R00257

5. ATP:nicotinamide-nucleotide adenylyltransferase (MNXR3827_i), EC 2.7.7.1, 2.7.7.18
   H(+) + ATP + beta-nicotinamide D-ribonucleotide <-> diphosphate(3-) + NAD(+)  (intracellular)
   Genes: Clst_1174
   KEGG R00137

6. ATP:NAD+ 2'-phosphotransferase (MNXR3759_i), EC 2.7.1.23
   H(+) + NADP(+) + ADP <-> ATP + NAD(+)  (intracellular)
   Genes: Clst_2149
   KEGG R00104

7. deamido-NAD+:ammonia ligase (AMP-forming) (MNXR3769_i), EC 6.3.1.5, 6.3.5.1
   H(+) + diphosphate(3-) + AMP + NAD(+) <-> NH4(+) + ATP + deamido-NAD(2-)  (intracellular)
   Genes: Clst_1477
   KEGG R00189

8. ATP:nicotinamide-nucleotide adenylyltransferase (MNXR3836_i), EC 2.7.7.1, 2.7.7.18
   H(+) + nicotinate beta-D-ribonucleotide + ATP <-> diphosphate(3-) + deamido-NAD(2-)  (intracellular)
   Genes: Clst_1174
   KEGG R03005

9. Nicotinate-nucleotide:pyrophosphate phosphoribosyltransferase (carboxylating) (MNXR55770_i), EC 2.4.2.19
   2 H(+) + 5-phosphoribosyl diphosphate + quinolinate(2-) <-> diphosphate(3-) + CO(2) + nicotinate beta-D-ribonucleotide  (intracellular)
   Genes: Clst_2604
   KEGG R03348

10. Nicotinate D-ribonucleotide phosphohydrolase (MNXR3870_i), EC 3.1.3.5
   nicotinate beta-D-ribonucleotide + H2O <-> beta-D-ribosylnicotinate + phosphate  (intracellular)
   Genes: Clst_0355
   KEGG R03346

11. Nicotinate D-ribonucleoside:orthophosphate ribosyltransferase (MNXR3856_i), EC 2.4.2.1
   H(+) + nicotinate + alpha-D-ribose 1-phosphate(2-) <-> beta-D-ribosylnicotinate + phosphate  (intracellular)
   Genes: Clst_2106
   KEGG R02295

12. Nicotinate D-ribonucleotide:diphosphate phosphoribosyltransferase (MNXR55749_i), EC 2.4.2.11
   H(+) + nicotinate + 5-phosphoribosyl diphosphate <-> diphosphate(3-) + nicotinate beta-D-ribonucleotide  (intracellular)
   Genes: Clst_2435
   KEGG R01724

13. NADPH:NAD+ oxidoreductase (MNXR3771_i), EC 1.6.1.1, 1.6.1.2
   NADPH + NAD(+) <-> NADH(2-) + NADP(+)  (intracellular)
   Genes: Clst_2149
   KEGG R00112

14. glycerone phosphate:iminosuccinate alkyltransferase (cyclizing) (MNXR55871_i), EC 2.5.1.72
   Iminoaspartate + glycerone phosphate <-> 2 H2O + quinolinate(2-) + phosphate  (intracellular)
   Genes: Clst_1534
   KEGG R04292

15. Nicotinamide ribonucleotide phosphohydrolase (MNXR15016_i), EC 3.1.3.5
   H2O + beta-nicotinamide D-ribonucleotide <-> beta-nicotinamide D-riboside + phosphate  (intracellular)
   Genes: Clst_0355
   KEGG R02323

16. N-Ribosylnicotinamide:orthophosphate ribosyltransferase (MNXR4360_i), EC 2.4.2.1
   H(+) + nicotinamide + alpha-D-ribose 1-phosphate(2-) <-> beta-nicotinamide D-riboside + phosphate  (intracellular)
   Genes: Clst_2106
   KEGG R02294

Genes: Clst_2605, Clst_1534, Clst_2604, Clst_0355, Clst_2106, Clst_1174, Clst_1477, Clst_2435, Clst_2149